Fatty acid metabolism - Pseudonocardia alni
KEGG pathway palq01212
Organism: Pseudonocardia alni (Prokaryotes > Bacteria > Actinomycetota > Pseudonocardia)
Genes are placed on KEGG's reference pathway by orthology. The organism may not use every step.
Only part of this genome's gene assignments is listed here.
Class: Pathway map

[Reactions]
- 3-Oxopalmitoyl-CoA <=> Tetradecanoyl-CoA + Acetyl-CoA. Tetradecanoyl-CoA + Acetyl-CoA <=> CoA + 3-Oxopalmitoyl-CoA (R03991, EC 2.3.1.16). Catalysed by acetyl-CoA acyltransferase: PaSha_21595, PaSha_28890.
- 3-Oxotetradecanoyl-CoA <=> Lauroyl-CoA + Acetyl-CoA. Lauroyl-CoA + Acetyl-CoA <=> CoA + 3-Oxotetradecanoyl-CoA (R03858, EC 2.3.1.16). Catalysed by acetyl-CoA acyltransferase: PaSha_21595, PaSha_28890.
- 3-Oxododecanoyl-CoA <=> Decanoyl-CoA + Acetyl-CoA. Decanoyl-CoA + Acetyl-CoA <=> CoA + 3-Oxododecanoyl-CoA (R04742, EC 2.3.1.16). Catalysed by acetyl-CoA acyltransferase: PaSha_21595, PaSha_28890.
- 3-Oxodecanoyl-CoA <=> Octanoyl-CoA + Acetyl-CoA. Octanoyl-CoA + Acetyl-CoA <=> CoA + 3-Oxodecanoyl-CoA (R03778, EC 2.3.1.16). Catalysed by acetyl-CoA acyltransferase: PaSha_21595, PaSha_28890.
- 3-Oxooctanoyl-CoA <=> Hexanoyl-CoA + Acetyl-CoA. Hexanoyl-CoA + Acetyl-CoA <=> CoA + 3-Oxooctanoyl-CoA (R04747, EC 2.3.1.16). Catalysed by acetyl-CoA acyltransferase: PaSha_21595, PaSha_28890.
- 3-Oxohexanoyl-CoA <=> Butanoyl-CoA + Acetyl-CoA. Acetyl-CoA + Butanoyl-CoA <=> CoA + 3-Oxohexanoyl-CoA (R01177, EC 2.3.1.16, 2.3.1.9). Catalysed by acetyl-CoA C-acetyltransferase: PaSha_16705; acetyl-CoA acyltransferase: PaSha_21595, PaSha_28890.
- Acetoacetyl-CoA <=> Acetyl-CoA. 2 Acetyl-CoA <=> CoA + Acetoacetyl-CoA (R00238, EC 2.3.1.16, 2.3.1.9). Catalysed by acetyl-CoA C-acetyltransferase: PaSha_16705; acetyl-CoA acyltransferase: PaSha_21595, PaSha_28890.
- Acetyl-CoA => Malonyl-CoA. ATP + Acetyl-CoA + HCO3- <=> ADP + Orthophosphate + Malonyl-CoA (R00742, EC 6.4.1.2). Catalysed by acetyl-CoA carboxylase biotin carboxyl carrier protein: PaSha_27645.
- Hexadecanoic acid => Palmitoyl-CoA. ATP + Hexadecanoic acid + CoA <=> AMP + Palmitoyl-CoA + Diphosphate (R01280, EC 6.2.1.3). Catalysed by long-chain-fatty-acid---CoA ligase: PaSha_25290.

[Modules complete in this genome]
- beta-Oxidation, acyl-CoA synthesis (M00086)
- beta-Oxidation (M00087)
